One subsystem of Path2Models BMID000000140209, a genome-scale metabolic model of Frankia sp. (strain EuI1c): 12 reactions and 24 genes.
The model assigns no subsystems; reactions are grouped by the KEGG pathway of their KEGG reaction, so a group may be only a fragment of its pathway. Arrows are two-way because the pipeline did not curate directions.

1. 3-methylcrotonyl-CoA:acetyl-CoA C-acyltransferase, EC 2.3.1.16
   CoA + 5-methyl-3-oxo-4-hexenoyl-CoA <-> acetyl-CoA(4-) + 3-methylbut-2-enoyl-CoA  (intracellular)
   Genes: FraEuI1c_2284 or FraEuI1c_2487 or FraEuI1c_2788 or FraEuI1c_3234 or FraEuI1c_4202 or FraEuI1c_4549 or FraEuI1c_5441
   KEGG R08095

2. 7-methyl-3-oxo-6-octenoyl-CoA:acetyl-CoA C-acyltransferase, EC 2.3.1.-, 2.3.1.16
   CoA + 7-methyl-3-oxooct-6-enoyl-CoA OK <-> acetyl-CoA(4-) + 5-methylhex-4-enoyl-CoA  (intracellular)
   Genes: FraEuI1c_2284 or FraEuI1c_2487 or FraEuI1c_2788 or FraEuI1c_3234 or FraEuI1c_4202 or FraEuI1c_4549 or FraEuI1c_5441
   KEGG R08091

3. R08092, EC 1.3.99.-
   FADH2 + (2E)-5-methylhexa-2,4-dienoyl-CoA <-> 5-methylhex-4-enoyl-CoA + FAD  (intracellular)
   Genes: FraEuI1c_2089 or FraEuI1c_7128
   KEGG R08092

4. 3-hydroxy-5-methylhex-4-enoyl-CoA hydro-lyase, EC 4.2.1.-, 4.2.1.17
   H2O + (2E)-5-methylhexa-2,4-dienoyl-CoA <-> 3-hydroxy-5-methylhex-4-enoyl-CoA  (intracellular)
   Genes: FraEuI1c_1264 or FraEuI1c_1368 or FraEuI1c_2493 or FraEuI1c_2531 or FraEuI1c_2791 or FraEuI1c_2848 or FraEuI1c_3392 or FraEuI1c_3494 or FraEuI1c_5111 or FraEuI1c_5229 or FraEuI1c_5305 or FraEuI1c_5724
   KEGG R08093

5. 3-hydroxy-5-methylhex-4-enoyl-CoA:NAD+ oxidoreductase, EC 1.1.1.35
   H(+) + NADH(2-) + 5-methyl-3-oxo-4-hexenoyl-CoA <-> 3-hydroxy-5-methylhex-4-enoyl-CoA + NAD(+)  (intracellular)
   Genes: FraEuI1c_5724
   KEGG R08094

6. R08087, EC 1.2.1.-
   H2O + (R)-(+)-citronellal + NAD(+) <-> H(+) + H(+) + NADH(2-) + citronellate  (intracellular)
   Genes: FraEuI1c_2815
   KEGG R08087

7. R08096, EC 1.2.1.-
   H2O + (S)-(-)-citronellal + NAD(+) <-> H(+) + H(+) + NADH(2-) + citronellate  (intracellular)
   Genes: FraEuI1c_2815
   KEGG R08096

8. alcohol dehydrogenase [NAD(P)+], EC 1.1.1.-
   (R)-(+)-citronellol + NAD(+) <-> H(+) + NADH(2-) + (R)-(+)-citronellal  (intracellular)
   Genes: FraEuI1c_2815
   KEGG R10125

9. R08084, EC 1.1.1.183
   H(+) + (R)-(+)-citronellal + NADPH <-> NADP(+) + (R)-(+)-citronellol  (intracellular)
   Genes: FraEuI1c_2815
   KEGG R08084

10. alcohol dehydrogenase [NAD(P)+], EC 1.1.1.-
   H(+) + NADH(2-) + (S)-(-)-citronellal <-> NAD(+) + (S)-(-)-citronellol  (intracellular)
   Genes: FraEuI1c_2815
   KEGG R10126

11. R08097, EC 2.8.3.-
   H2O + cis-geranoyl-CoA(4-) <-> H(+) + CoA + geranate  (intracellular)
   Genes: FraEuI1c_1920
   KEGG R08097

12. 3-hydroxy-3-(4-methylpent-3-en-1-yl)glutaryl-CoA acetate-lyase (7-methyl-3-oxooct-6-enoyl-CoA-forming), EC 4.1.3.26, 4.1.3.4
   4 H(+) + acetate + 7-methyl-3-oxooct-6-enoyl-CoA OK <-> 4 H(+) + 3-hydroxy-3-(4-methylpent-3-en-1-yl)glutaryl-CoA(5-)  (intracellular)
   Genes: FraEuI1c_4427
   KEGG R08090

Subsystem: Geraniol degradation